The Consensus Genome-Scale Metabolic Model of Yeast (hongzhonglu/digital_cell_course): Amino sugar and nucleotide sugar metabolism
Organism: Saccharomyces cerevisiae S288C
4 reactions and 4 genes.

- alpha-D-glucosamine 6-phosphate + H2O => ammonium + D-fructose 6-phosphate in the cytoplasm. glucosamine-6-phosphate deaminase, no gene assigned. PMID 369615.
- H+ + N-acetyl-alpha-D-glucosamine 1-phosphate + UTP <=> diphosphate + UDP-N-acetyl-alpha-D-glucosamine in the cytoplasm. UDP-N-acetylglucosamine diphosphorylase (EC 2.7.7.23), encoded by QRI1 [YDL103C]. PMID 16408321.
- NADH + 2 Ferricytochrome b5 <=> H+ + NAD + 2 Ferrocytochrome b5 in the endoplasmic reticulum membrane. NADH:ferricytochrome-b5 oxidoreductase (EC 1.6.2.2), encoded by CBR1 [YIL043C] or PGA3 [YML125C]. added after new annotation (PR #142)
- NADH + 2 Ferricytochrome b5 <=> H+ + NAD + 2 Ferrocytochrome b5 in the mitochondrion. NADH-cytochrome b5 reductase 1 (EC 1.6.2.2) (Microsomal cytochrome b reductase) (P35), encoded by CBR1 [YIL043C] or MCR1 [YKL150W] or PGA3 [YML125C]. added after new annotation (PR #142)

Genes: QRI1, CBR1, PGA3, MCR1